filtered-Reactions.tbl (DriesClose/Validation-PaRMMoSaHN): adenine and adenosine salvage V
Organism: an organism or community that the file does not name
11 reactions and 3 genes.

1. Adenosine:phosphate alpha-D-ribosyltransferase (rxn01138_c0), EC 2.4.2.1
   Phosphate + Adenosine <-> Adenine + Ribose 1-phosphate  (cytosol)
   Genes: EGBHEG_10585 or EGBHEG_10700 or EGBHEG_16100

2. Deoxyadenosine:orthophosphate ribosyltransferase (rxn01859_c0), EC 2.4.2.1
   Phosphate + Deoxyadenosine <-> Adenine + deoxyribose-1-phosphate  (cytosol)
   Genes: EGBHEG_10585 or EGBHEG_10700 or EGBHEG_16100

3. Deoxyguanosine:orthophosphate ribosyltransferase (rxn01446_c0), EC 2.4.2.1
   Phosphate + Deoxyguanosine <-> Guanine + deoxyribose-1-phosphate  (cytosol)
   Genes: EGBHEG_10585 or EGBHEG_10700 or EGBHEG_16100

4. guanosine:phosphate alpha-D-ribosyltransferase (rxn01548_c0), EC 2.4.2.1
   Phosphate + Guanosine <-> Ribose 1-phosphate + Guanine  (cytosol)
   Genes: EGBHEG_10585 or EGBHEG_10700 or EGBHEG_16100

5. inosine:phosphate alpha-D-ribosyltransferase (rxn01358_c0), EC 2.4.2.1
   Phosphate + Inosine <-> Ribose 1-phosphate + HYXN  (cytosol)
   Genes: EGBHEG_10585 or EGBHEG_10700 or EGBHEG_16100

6. Deoxyinosine:orthophosphate ribosyltransferase (rxn01985_c0), EC 2.4.2.1
   Phosphate + Deoxyinosine <-> HYXN + deoxyribose-1-phosphate  (cytosol)
   Genes: EGBHEG_10585 or EGBHEG_10700 or EGBHEG_16100

7. deoxyuridine:orthophosphate 2-deoxy-D-ribosyltransferase (rxn01799_c0), EC 2.4.2.1
   Phosphate + Deoxyuridine <-> Uracil + deoxyribose-1-phosphate  (cytosol)
   Genes: EGBHEG_10585 or EGBHEG_10700 or EGBHEG_16100

8. purine-nucleoside:phosphate ribosyltransferase (rxn01684_c0), EC 2.4.2.1
   Phosphate + Nebularine <-> Ribose 1-phosphate + Purine  (cytosol)
   Genes: EGBHEG_10585 or EGBHEG_10700 or EGBHEG_16100

9. N-Ribosylnicotinamide:orthophosphate ribosyltransferase (rxn01646_c0), EC 2.4.2.1
   Phosphate + N-Ribosylnicotinamide -> H+ + Ribose 1-phosphate + Nicotinamide  (cytosol)
   Genes: EGBHEG_10585 or EGBHEG_10700 or EGBHEG_16100

10. Nicotinate D-ribonucleoside:orthophosphate ribosyltransferase (rxn01647_c0), EC 2.4.2.1
   Phosphate + Nicotinate D-ribonucleoside -> H+ + Ribose 1-phosphate + Niacin  (cytosol)
   Genes: EGBHEG_10585 or EGBHEG_10700 or EGBHEG_16100

11. Xanthosine:orthophosphate ribosyltransferase (rxn01649_c0), EC 2.4.2.1
   Phosphate + Xanthosine -> Ribose 1-phosphate + XAN  (cytosol)
   Genes: EGBHEG_10585 or EGBHEG_10700 or EGBHEG_16100

Genes: EGBHEG_10585, EGBHEG_10700, EGBHEG_16100